Cardiolipin Biosynthesis CL(11:0/13:0/i-14:0/18:0) (PW259983)

Organism: Mus musculus
Category: Metabolic
Propagated by homology from PW185483

Summary
Cardiolipin (CL) is an important component of the inner mitochondrial membrane where it constitutes about 20% of the total lipid composition. It is essential for the optimal function of numerous enzymes that are involved in mitochondrial energy metabolism (Wikipedia). Cardiolipin biosynthesis occurs mainly in the mitochondria, but there also exists an alternative synthesis route for CDP-diacylglycerol that takes place in the endoplasmic reticulum. This second route may supplement this pathway. All membrane-localized enzymes are coloured dark green in the image. First, dihydroxyacetone phosphate (or glycerone phosphate) from glycolysis is used by the cytosolic enzyme glycerol-3-phosphate dehydrogenase [NAD(+)] to synthesize sn-glycerol 3-phosphate. Second, the mitochondrial outer membrane enzyme glycerol-3-phosphate acyltransferase esterifies an acyl-group to the sn-1 position of sn-glycerol 3-phosphate to form 1-acyl-sn-glycerol 3-phosphate (lysophosphatidic acid or LPA). Third, the enzyme 1-acyl-sn-glycerol-3-phosphate acyltransferase converts LPA into phosphatidic acid (PA or 1,2-diacyl-sn-glycerol 3-phosphate) by esterifying an acyl-group to the sn-2 position of the glycerol backbone. PA is then transferred to the inner mitochondrial membrane to continue cardiolipin synthesis. Fourth, magnesium-dependent phosphatidate cytidylyltransferase catalyzes the conversion of PA into CDP-diacylglycerol. Fifth, CDP-diacylglycerol--glycerol-3-phosphate 3-phosphatidyltransferase synthesizes phosphatidylglycerophosphate (PGP). Sixth, phosphatidylglycerophosphatase and protein-tyrosine phosphatase dephosphorylates PGP to form phosphatidylglycerol (PG). Last, cardiolipin synthase catalyzes the synthesis of cardiolipin by transferring a phosphatidyl group from a second CDP-diacylglycerol to PG. It requires a divalent metal cation cofactor.

Reactions among these elements
1. Dihydroxyacetone phosphate + NADH => Glycerol 3-phosphate + NAD; enzyme: Glycerol-3-phosphate dehydrogenase [NAD(+)], cytoplasmic (Gpd1)

Proteins
Glycerol-3-phosphate dehydrogenase [NAD(+)], cytoplasmic (Gpd1, P13707); Glycerol-3-phosphate dehydrogenase [NAD(+)], cytoplasmic (Gpd1, Q5DTS5); 1-Acyl-sn-glycerol-3-phosphate acyltransferase epsilon (Agpat5, Q9D1E8); 1-acyl-sn-glycerol-3-phosphate acyltransferase epsilon (Agpat5, Q8CGN6); Phosphatidate cytidylyltransferase 2 (Cds2, Q99L43); Phosphatidate cytidylyltransferase 2 (Cds2, Q6NSU1); CDP-diacylglycerol--glycerol-3-phosphate 3-phosphatidyltransferase, mitochondrial (Pgs1, Q8BHF7); CDP-diacylglycerol--glycerol-3-phosphate 3-phosphatidyltransferase, mitochondrial (Pgs1, Q8R4R7); Phosphatidylglycerophosphatase and protein-tyrosine phosphatase 1 (Ptpmt1, Q66GT5); Phosphatidylglycerophosphatase and protein-tyrosine phosphatase 1 (Ptpmt1, Q9D622); Glycerol-3-phosphate acyltransferase; Cardiolipin synthase

Genes in the diagram
Gpam, Crls1

Metabolites
Coenzyme A; Cytidine monophosphate; Cytidine triphosphate; Dihydroxyacetone phosphate; Glycerol 3-phosphate; Hydrogen Ion; NAD; NADH; PG(16:0/16:0); Phosphate; Pyrophosphate; Tridecanoyl-CoA; Undecanoyl-CoA; Water